Citric acid cycle in Escherichia coli 2730450
Subsystem of AGORA2 Escherichia coli 2730450, a genome-scale metabolic model of Escherichia coli 2730450, version 2.01. It holds 26 reactions and 38 genes.

- Citrate <-> cis-Aconitate + H2O in the cytosol. aconitase (half-reaction A, Citrate hydro-lyase) (EC 4.2.1.3), encoded by EC2730450_RS02180 or ((WP_001394201.1 or EC2730450_RS08655) and EC2730450_RS08655).
- cis-Aconitate + H2O <-> Isocitrate in the cytosol. aconitase (half-reaction B, Isocitrate hydro-lyase) (EC 4.2.1.3), encoded by EC2730450_RS02180 or (EC2730450_RS08655 and (EC2730450_RS08655 or WP_001394201.1)).
- Isocitrate + NAD+ -> 2-Oxoglutarate + CO2 + NADH in the cytosol. isocitrate dehydrogenase NAD irreversible, no gene assigned.
- 2-Oxoglutarate + H+ + Thiamine diphosphate -> 3-Carboxy-1-hydroxypropyl-ThPP + CO2 in the cytosol. 2-oxoglutarate dehydrogenase (EC 1.2.4.2), encoded by 1116006.3.1031_11.peg or 1116006.3.1032_12.peg or 1116006.3.395_13.peg.
- 3-Carboxy-1-hydroxypropyl-ThPP + lipoamide <-> S-Succinyldihydrolipoamide + Thiamine diphosphate in the cytosol. 3-Carboxy-1-hydroxypropyl-ThPP:lipoamide (EC 1.2.4.2), encoded by 1116006.3.1031_11.peg or 1116006.3.1032_12.peg or 1116006.3.395_13.peg.
- Isocitrate + NADP+ -> 2-Oxoglutarate + CO2 + NADPH in the cytosol. Isocitrate Dehydrogenase (NADP) (EC 1.1.1.42), encoded by 1116006.3.1502_7.peg.
- Isocitrate -> glyoxylate + Succinate in the cytosol. Isocitrate lyase (EC 4.1.3.1), encoded by 1116006.3.4648_41.peg.
- FAD + Succinate -> FADH2 + Fumarate in the cytosol. succinate dehydrogenase, no gene assigned.
- Fumarate + Menaquinol 8 -> Menaquinone 8 + Succinate in the cytosol. fumarate reductase (EC 1.3.99.1), encoded by 1116006.3.4801_26.peg or 1116006.3.4802_24.peg.
- L-malate + Menaquinone 8 -> Menaquinol 8 + Oxaloacetate in the cytosol. Malate dehydrogenase (menaquinone 8 as acceptor) (EC 1.1.5.4), encoded by 1116006.3.2615_40.peg.
- L-malate + NAD+ <-> H+ + NADH + Oxaloacetate in the cytosol. Malate Dehydrogenase (EC 1.1.1.299, 1.1.1.37), encoded by 1116006.3.3784_38.peg.
- ITP(3-) + Oxaloacetate -> CO2 + IDP(3-) + Phosphoenolpyruvate in the cytosol. ITP oxaloacetate carboxy lyase adding ITP phosphoenolpyruvate forming, irreversible, encoded by EC2730450_RS21475.
- Citrate + CoA + H+ <-> Acetyl-CoA + H2O + Oxaloacetate in the cytosol. Oxaloacetate synthase, reversible (EC 2.3.3.1, 2.3.3.3, 4.1.3.7), encoded by 1116006.3.1025.peg.
- ATP + Oxaloacetate -> ADP + CO2 + Phosphoenolpyruvate in the cytosol. phosphoenolpyruvate carboxykinase (EC 4.1.1.49), encoded by EC2730450_RS19985.
- Menaquinone 8 + Succinate -> Fumarate + Menaquinol 8 in the cytosol. succinate dehydrogenase (irreversible) (menaquinone8), encoded by 1116006.3.1027_29.peg or 1116006.3.1028_33.peg or 1116006.3.1029_27.peg.
- 2-Demethylmenaquinol 8 + Fumarate -> 2-Demethylmenaquinone 8 + Succinate in the cytosol. fumarate reductase (EC 1.3.99.1), encoded by 1116006.3.4801_26.peg or 1116006.3.4802_24.peg.
- Ubiquinone-8 + Succinate -> Fumarate + Ubiquinol-8 in the cytosol. succinate dehydrogenase (irreversible) (EC 1.3.5.2), encoded by 1116006.3.1027_29.peg or 1116006.3.1028_33.peg or 1116006.3.1029_27.peg.
- Fumarate + Ubiquinol-8 -> Ubiquinone-8 + Succinate in the cytosol. fumarate reductase (EC 1.3.99.1), no gene assigned.
- ATP + CoA + Succinate <-> ADP + phosphate + Succinyl-CoA in the cytosol. succinyl-CoA synthetase (ADP-forming) (EC 6.2.1.5), encoded by 1116006.3.1033_21.peg or 1116006.3.1034_20.peg.
- dihydrolipoamide + Succinyl-CoA -> S-Succinyldihydrolipoamide + CoA in the cytosol. succinyl-CoA:enzyme N6-(dihydrolipoyl)lysine S-succinyltransferase, irreversible, encoded by 1116006.3.1031_11.peg or 1116006.3.1032_12.peg or 1116006.3.395_13.peg.
- Fumarate + H2O <-> L-malate in the cytosol. Fumarase (EC 4.2.1.2), encoded by 1116006.3.2006_36.peg or 1116006.3.2007_34.peg or 1116006.3.4776_35.peg.
- FAD + L-malate -> FADH2 + Oxaloacetate in the cytosol. (S)-Malate:FAD oxidoreductase, irreversible, encoded by WP_001394511.1 or EC2730450_RS13395.
- L-malate + Ubiquinone-8 -> Oxaloacetate + Ubiquinol-8 in the cytosol. Malate dehydrogenase (ubiquinone 8 as acceptor) (EC 1.1.5.4), encoded by 1116006.3.2615_40.peg.
- L-malate + NAD+ -> CO2 + NADH + Pyruvate in the cytosol. malic enzyme (NAD) (EC 1.1.1.38), encoded by EC2730450_RS09645 or WP_000433476.1.
- Citrate -> Acetate + Oxaloacetate in the cytosol. Citrate Lyase (EC 4.1.3.6), encoded by EC2730450_RS04800 or EC2730450_RS04795 or EC2730450_RS04805.
- FADH2 + Ubiquinone-8 <-> FAD + Ubiquinol-8 in the cytosol. succinate dehyrdogenase (EC 1.3.99.1), encoded by ((EC2730450_RS05350 or EC2730450_RS24180) and (EC2730450_RS24435 or EC2730450_RS05345 or EC2730450_RS24185 or WP_001393947.1)) or EC2730450_RS05335 or EC2730450_RS05340.

Genes: 1116006.3.1031_11.peg, 1116006.3.1032_12.peg, 1116006.3.395_13.peg, EC2730450_RS02180, WP_001394201.1, EC2730450_RS08655, EC2730450_RS04800, EC2730450_RS04795, EC2730450_RS04805, 1116006.3.4801_26.peg, 1116006.3.4802_24.peg, 1116006.3.2006_36.peg, 1116006.3.2007_34.peg, 1116006.3.4776_35.peg, 1116006.3.1502_7.peg, 1116006.3.4648_41.peg, WP_001394511.1, EC2730450_RS13395, 1116006.3.3784_38.peg, 1116006.3.2615_40.peg, EC2730450_RS09645, WP_000433476.1, EC2730450_RS21475, 1116006.3.1025.peg, EC2730450_RS19985, EC2730450_RS05350, EC2730450_RS24180, EC2730450_RS24435, EC2730450_RS05345, EC2730450_RS24185, WP_001393947.1, EC2730450_RS05335, EC2730450_RS05340, 1116006.3.1027_29.peg, 1116006.3.1028_33.peg, 1116006.3.1029_27.peg, 1116006.3.1033_21.peg, 1116006.3.1034_20.peg